Pathway: Biosynthesis of secondary metabolites - Trichlorobacter ammonificans (part 1 of 2)
KEGG pathway tamm01110
Organism: Trichlorobacter ammonificans (Prokaryotes > Bacteria > Thermodesulfobacteriota > Trichlorobacter)
Projected from a reference pathway through KEGG orthologs, so not all of it need apply to this organism.
Class: Pathway map

Valine/isoleucine biosynthesis, pyruvate => valine / 2-oxobutanoate => isoleucine (module M00019, complete in this genome)
1. Pyruvate <=> (S)-2-Acetolactate. (S)-2-Acetolactate + CO2 <=> 2 Pyruvate (R00226, EC 2.2.1.6). Catalysed by acetolactate synthase I/II/III large subunit: ilvI (GEAMG1_1268); acetolactate synthase I/III small subunit: ilvH (GEAMG1_1269).
2. (S)-2-Acetolactate <=> 3-Hydroxy-3-methyl-2-oxobutanoic acid (R05071, EC 1.1.1.86). Catalysed by ketol-acid reductoisomerase: ilvC (GEAMG1_0867).
3. 3-Hydroxy-3-methyl-2-oxobutanoic acid <=> (R)-2,3-Dihydroxy-3-methylbutanoate. (R)-2,3-Dihydroxy-3-methylbutanoate + NADP+ <=> 3-Hydroxy-3-methyl-2-oxobutanoic acid + NADPH + H+ (R04440, EC 1.1.1.86). Catalysed by ketol-acid reductoisomerase: ilvC.
Alternative to steps 2-3: (S)-2-Acetolactate => (R)-2,3-Dihydroxy-3-methylbutanoate. (R)-2,3-Dihydroxy-3-methylbutanoate + NADP+ <=> (S)-2-Acetolactate + NADPH + H+ (R04439, EC 1.1.1.86). Catalysed by ketol-acid reductoisomerase: ilvC.
4. (R)-2,3-Dihydroxy-3-methylbutanoate <=> 3-Methyl-2-oxobutanoic acid. (R)-2,3-Dihydroxy-3-methylbutanoate <=> 3-Methyl-2-oxobutanoic acid + H2O (R04441, EC 4.2.1.9). Catalysed by dihydroxy-acid dehydratase: ilvD (GEAMG1_1266).
5. 3-Methyl-2-oxobutanoic acid <=> L-Valine. L-Valine + 2-Oxoglutarate <=> 3-Methyl-2-oxobutanoic acid + L-Glutamate (R01214, EC 2.6.1.42). Catalysed by branched-chain amino acid aminotransferase: ilvK (GEAMG1_1106).
6. New starting compound: 2-Oxobutanoate <=> (S)-2-Aceto-2-hydroxybutanoate. Pyruvate + 2-Oxobutanoate <=> (S)-2-Aceto-2-hydroxybutanoate + CO2 (R08648, EC 2.2.1.6). Catalysed by acetolactate synthase I/II/III large subunit: ilvI; acetolactate synthase I/III small subunit: ilvH.
7. (S)-2-Aceto-2-hydroxybutanoate <=> (R)-3-Hydroxy-3-methyl-2-oxopentanoate (R05069, EC 1.1.1.86). Catalysed by ketol-acid reductoisomerase: ilvC.
8. (R)-3-Hydroxy-3-methyl-2-oxopentanoate <=> (R)-2,3-Dihydroxy-3-methylpentanoate. (R)-2,3-Dihydroxy-3-methylpentanoate + NADP+ <=> (R)-3-Hydroxy-3-methyl-2-oxopentanoate + NADPH + H+ (R05068, EC 1.1.1.86). Catalysed by ketol-acid reductoisomerase: ilvC.
9. (R)-2,3-Dihydroxy-3-methylpentanoate <=> (S)-3-Methyl-2-oxopentanoic acid. (R)-2,3-Dihydroxy-3-methylpentanoate <=> (S)-3-Methyl-2-oxopentanoic acid + H2O (R05070, EC 4.2.1.9). Catalysed by dihydroxy-acid dehydratase: ilvD.
10. (S)-3-Methyl-2-oxopentanoic acid <=> L-Isoleucine. L-Isoleucine + 2-Oxoglutarate <=> (S)-3-Methyl-2-oxopentanoic acid + L-Glutamate (R02199, EC 2.6.1.42). Catalysed by branched-chain amino acid aminotransferase: ilvK.

Lysine biosynthesis, DAP aminotransferase pathway, aspartate => lysine (module M00527, complete in this genome)
1. L-Aspartate <=> 4-Phospho-L-aspartate. ATP + L-Aspartate <=> ADP + 4-Phospho-L-aspartate (R00480, EC 2.7.2.4). Catalysed by aspartate kinase: lysC (GEAMG1_1609).
2. 4-Phospho-L-aspartate <=> L-Aspartate 4-semialdehyde. L-Aspartate 4-semialdehyde + Orthophosphate + NADP+ <=> 4-Phospho-L-aspartate + NADPH + H+ (R02291, EC 1.2.1.11). Catalysed by aspartate-semialdehyde dehydrogenase: asd (GEAMG1_2443).
3. L-Aspartate 4-semialdehyde <=> (2S,4S)-4-Hydroxy-2,3,4,5-tetrahydrodipicolinate. L-Aspartate 4-semialdehyde + Pyruvate <=> (2S,4S)-4-Hydroxy-2,3,4,5-tetrahydrodipicolinate + H2O (R10147, EC 4.3.3.7). Catalysed by 4-hydroxy-tetrahydrodipicolinate synthase: dapA (GEAMG1_0245).
4. (2S,4S)-4-Hydroxy-2,3,4,5-tetrahydrodipicolinate <=> 2,3,4,5-Tetrahydrodipicolinate. 2,3,4,5-Tetrahydrodipicolinate + NAD+ + H2O <=> (2S,4S)-4-Hydroxy-2,3,4,5-tetrahydrodipicolinate + NADH + H+ (R04198, EC 1.17.1.8). Catalysed by 4-hydroxy-tetrahydrodipicolinate reductase: dapB (GEAMG1_0246). Alternatively: 2,3,4,5-Tetrahydrodipicolinate + NADP+ + H2O <=> (2S,4S)-4-Hydroxy-2,3,4,5-tetrahydrodipicolinate + NADPH + H+ (R04199, EC 1.17.1.8). Catalysed by 4-hydroxy-tetrahydrodipicolinate reductase: dapB.
5. 2,3,4,5-Tetrahydrodipicolinate <=> LL-2,6-Diaminoheptanedioate. LL-2,6-Diaminoheptanedioate + 2-Oxoglutarate <=> 2,3,4,5-Tetrahydrodipicolinate + L-Glutamate + H2O (R07613, EC 2.6.1.83). Catalysed by LL-diaminopimelate aminotransferase: dapL (GEAMG1_0247).
6. LL-2,6-Diaminoheptanedioate <=> meso-2,6-Diaminoheptanedioate (R02735, EC 5.1.1.7). Catalysed by diaminopimelate epimerase: dapF (GEAMG1_2826).
7. meso-2,6-Diaminoheptanedioate <=> L-Lysine. meso-2,6-Diaminoheptanedioate <=> L-Lysine + CO2 (R00451, EC 4.1.1.20). Catalysed by diaminopimelate decarboxylase: GEAMG1_0267.

Shikimate pathway, phosphoenolpyruvate + erythrose-4P => chorismate (module M00022, complete in this genome)
1. Phosphoenolpyruvate + D-Erythrose 4-phosphate <=> 2-Dehydro-3-deoxy-D-arabino-heptonate 7-phosphate. Phosphoenolpyruvate + D-Erythrose 4-phosphate + H2O <=> 2-Dehydro-3-deoxy-D-arabino-heptonate 7-phosphate + Orthophosphate (R01826, EC 2.5.1.54). Catalysed by 3-deoxy-7-phosphoheptulonate synthase: aroF (GEAMG1_0872); 3-deoxy-7-phosphoheptulonate synthase: aroF (GEAMG1_1928), aroF (GEAMG1_2335).
2. 2-Dehydro-3-deoxy-D-arabino-heptonate 7-phosphate <=> 3-Dehydroquinate. 2-Dehydro-3-deoxy-D-arabino-heptonate 7-phosphate <=> 3-Dehydroquinate + Orthophosphate (R03083, EC 4.2.3.4). Catalysed by 3-dehydroquinate synthase: aroB (GEAMG1_2329).
3. 3-Dehydroquinate <=> 3-Dehydroshikimate. 3-Dehydroquinate <=> 3-Dehydroshikimate + H2O (R03084, EC 4.2.1.10). Catalysed by 3-dehydroquinate dehydratase II: aroQ (GEAMG1_2326).
4. 3-Dehydroshikimate <=> Shikimate. Shikimate + NADP+ <=> 3-Dehydroshikimate + NADPH + H+ (R02413, EC 1.1.1.25). Catalysed by shikimate dehydrogenase: aroE (GEAMG1_1702).
5. Shikimate <=> Shikimate 3-phosphate. ATP + Shikimate <=> ADP + Shikimate 3-phosphate (R02412, EC 2.7.1.71). Catalysed by shikimate kinase: aroK (GEAMG1_2330).
6. Shikimate 3-phosphate <=> 5-O-(1-Carboxyvinyl)-3-phosphoshikimate. Phosphoenolpyruvate + Shikimate 3-phosphate <=> Orthophosphate + 5-O-(1-Carboxyvinyl)-3-phosphoshikimate (R03460, EC 2.5.1.19). Catalysed by 3-phosphoshikimate 1-carboxyvinyltransferase: aroA (GEAMG1_1287).
7. 5-O-(1-Carboxyvinyl)-3-phosphoshikimate <=> Chorismate. 5-O-(1-Carboxyvinyl)-3-phosphoshikimate <=> Chorismate + Orthophosphate (R01714, EC 4.2.3.5). Catalysed by chorismate synthase: aroC (GEAMG1_2331).

Tryptophan biosynthesis, chorismate => tryptophan (module M00023, complete in this genome)
1. Chorismate <=> Anthranilate. Chorismate + Ammonia <=> Anthranilate + Pyruvate + H2O (R00985, EC 4.1.3.27). Catalysed by anthranilate synthase component I: trpE (GEAMG1_1762); anthranilate synthase component II: pabA (GEAMG1_1120). Alternatively: Chorismate + L-Glutamine <=> Anthranilate + Pyruvate + L-Glutamate (R00986, EC 4.1.3.27). Catalysed by anthranilate synthase component I: trpE; anthranilate synthase component II: pabA.
2. Anthranilate <=> N-(5-Phospho-D-ribosyl)anthranilate. N-(5-Phospho-D-ribosyl)anthranilate + Diphosphate <=> Anthranilate + 5-Phospho-alpha-D-ribose 1-diphosphate (R01073, EC 2.4.2.18). Catalysed by anthranilate phosphoribosyltransferase: trpD (GEAMG1_0904).
3. N-(5-Phospho-D-ribosyl)anthranilate <=> 1-(2-Carboxyphenylamino)-1-deoxy-D-ribulose 5-phosphate (R03509, EC 5.3.1.24). Catalysed by phosphoribosylanthranilate isomerase: trpF (GEAMG1_2232).
4. 1-(2-Carboxyphenylamino)-1-deoxy-D-ribulose 5-phosphate <=> Indoleglycerol phosphate. 1-(2-Carboxyphenylamino)-1-deoxy-D-ribulose 5-phosphate <=> Indoleglycerol phosphate + CO2 + H2O (R03508, EC 4.1.1.48). Catalysed by indole-3-glycerol phosphate synthase: trpC (GEAMG1_0905).
5. Indoleglycerol phosphate <=> L-Tryptophan. L-Serine + Indoleglycerol phosphate <=> L-Tryptophan + D-Glyceraldehyde 3-phosphate + H2O (R02722, EC 4.2.1.20). Catalysed by tryptophan synthase alpha chain: trpA (GEAMG1_0596); tryptophan synthase beta chain: trpB (GEAMG1_2233); tryptophan synthase beta chain: trpB (GEAMG1_2231).

Leucine biosynthesis, 2-oxoisovalerate => 2-oxoisocaproate (module M00432, complete in this genome)
1. 3-Methyl-2-oxobutanoic acid + Acetyl-CoA <=> alpha-Isopropylmalate. alpha-Isopropylmalate + CoA <=> Acetyl-CoA + 3-Methyl-2-oxobutanoic acid + H2O (R01213, EC 2.3.3.13). Catalysed by 2-isopropylmalate synthase: cimA (GEAMG1_1445), leuA (GEAMG1_2796).
2. alpha-Isopropylmalate <=> (2R,3S)-3-Isopropylmalate. alpha-Isopropylmalate <=> 2-Isopropylmaleate + H2O (R03968, EC 4.2.1.33). Catalysed by 3-isopropylmalate/(R)-2-methylmalate dehydratase large subunit: leuC (GEAMG1_0196); 3-isopropylmalate/(R)-2-methylmalate dehydratase small subunit: GEAMG1_0195. Then: (2R,3S)-3-Isopropylmalate <=> 2-Isopropylmaleate + H2O (R04001, EC 4.2.1.33). Catalysed by 3-isopropylmalate/(R)-2-methylmalate dehydratase large subunit: leuC; 3-isopropylmalate/(R)-2-methylmalate dehydratase small subunit: GEAMG1_0195.
3. (2R,3S)-3-Isopropylmalate => 4-Methyl-2-oxopentanoate. (2R,3S)-3-Isopropylmalate + NAD+ <=> (2S)-2-Isopropyl-3-oxosuccinate + NADH + H+ (R04426, EC 1.1.1.85). Catalysed by 3-isopropylmalate dehydrogenase: leuB (GEAMG1_2444). Then: 4-Methyl-2-oxopentanoate + CO2 <=> (2S)-2-Isopropyl-3-oxosuccinate (R01652). Non-enzymatic.

dTDP-L-Rha biosynthesis, Glc-1P => dTDP-L-Rha (module M00793, complete in this genome)
1. D-Glucose 1-phosphate <=> dTDP-glucose. dTTP + D-Glucose 1-phosphate <=> Diphosphate + dTDP-glucose (R02328, EC 2.7.7.24). Catalysed by glucose-1-phosphate thymidylyltransferase: rfbA (GEAMG1_0874).
2. dTDP-glucose <=> dTDP-4-oxo-6-deoxy-D-glucose. dTDP-glucose <=> dTDP-4-oxo-6-deoxy-D-glucose + H2O (R06513, EC 4.2.1.46). Catalysed by dTDP-glucose 4,6-dehydratase: rffG (GEAMG1_0979).
3. dTDP-4-oxo-6-deoxy-D-glucose <=> dTDP-4-dehydro-beta-L-rhamnose (R06514, EC 5.1.3.13). Catalysed by dTDP-4-dehydrorhamnose 3,5-epimerase: rfbC (GEAMG1_1962).
4. dTDP-4-dehydro-beta-L-rhamnose <=> dTDP-L-rhamnose. dTDP-L-rhamnose + NADP+ <=> dTDP-4-dehydro-beta-L-rhamnose + NADPH + H+ (R02777, EC 1.1.1.133). Catalysed by dTDP-4-dehydrorhamnose reductase: spsK (GEAMG1_0980).

Cysteine biosynthesis, serine => cysteine (module M00021, complete in this genome)
1. L-Serine <=> O-Acetyl-L-serine. L-Serine + Acetyl-CoA <=> O-Acetyl-L-serine + CoA (R00586, EC 2.3.1.30). Catalysed by serine O-acetyltransferase: cysE (GEAMG1_1623), cysE (GEAMG1_2157).
2. O-Acetyl-L-serine + Hydrogen sulfide <=> L-Cysteine. O-Acetyl-L-serine + Hydrogen sulfide <=> L-Cysteine + Acetate (R00897, EC 2.5.1.47). Catalysed by cysteine synthase: cysK (GEAMG1_2121), cysK (GEAMG1_2151), cysK (GEAMG1_2559).

Histidine biosynthesis, PRPP => histidine (module M00026, partly present)
1. 5-Phospho-alpha-D-ribose 1-diphosphate <=> 1-(5-Phospho-D-ribosyl)-ATP. 1-(5-Phospho-D-ribosyl)-ATP + Diphosphate <=> ATP + 5-Phospho-alpha-D-ribose 1-diphosphate (R01071, EC 2.4.2.17). Catalysed by ATP phosphoribosyltransferase: hisG (GEAMG1_0737), hisG (GEAMG1_2214); ATP phosphoribosyltransferase regulatory subunit: hisZ (GEAMG1_2787).
2. 1-(5-Phospho-D-ribosyl)-ATP <=> Phosphoribosyl-AMP. 1-(5-Phospho-D-ribosyl)-ATP + H2O <=> Phosphoribosyl-AMP + Diphosphate (R04035, EC 3.6.1.31). Catalysed by phosphoribosyl-ATP pyrophosphohydrolase: hisE (GEAMG1_2006).
3. Phosphoribosyl-AMP <=> 5-(5-Phospho-D-ribosylaminoformimino)-1-(5-phosphoribosyl)-imidazole-4-carboxamide. Phosphoribosyl-AMP + H2O <=> 5-(5-Phospho-D-ribosylaminoformimino)-1-(5-phosphoribosyl)-imidazole-4-carboxamide (R04037, EC 3.5.4.19). Catalysed by phosphoribosyl-AMP cyclohydrolase: hisI (GEAMG1_2215).
4. 5-(5-Phospho-D-ribosylaminoformimino)-1-(5-phosphoribosyl)-imidazole-4-carboxamide <=> N-(5'-Phospho-D-1'-ribulosylformimino)-5-amino-1-(5''-phospho-D-ribosyl)-4-imidazolecarboxamide (R04640, EC 5.3.1.16). Catalysed by phosphoribosylformimino-5-aminoimidazole carboxamide ribotide isomerase: hisA (GEAMG1_2008).
5. N-(5'-Phospho-D-1'-ribulosylformimino)-5-amino-1-(5''-phospho-D-ribosyl)-4-imidazolecarboxamide <=> D-erythro-1-(Imidazol-4-yl)glycerol 3-phosphate. N-(5'-Phospho-D-1'-ribulosylformimino)-5-amino-1-(5''-phospho-D-ribosyl)-4-imidazolecarboxamide + L-Glutamine <=> D-erythro-1-(Imidazol-4-yl)glycerol 3-phosphate + 1-(5'-Phosphoribosyl)-5-amino-4-imidazolecarboxamide + L-Glutamate (R04558, EC 4.3.2.10). Catalysed by imidazole glycerol-phosphate synthase subunit HisF: hisF (GEAMG1_0577), hisF (GEAMG1_2007); imidazole glycerol-phosphate synthase subunit HisH: hisH (GEAMG1_2009).
6. D-erythro-1-(Imidazol-4-yl)glycerol 3-phosphate <=> 3-(Imidazol-4-yl)-2-oxopropyl phosphate. D-erythro-1-(Imidazol-4-yl)glycerol 3-phosphate <=> 3-(Imidazol-4-yl)-2-oxopropyl phosphate + H2O (R03457, EC 4.2.1.19). Catalysed by imidazoleglycerol-phosphate dehydratase: hisB (GEAMG1_0700).
7. 3-(Imidazol-4-yl)-2-oxopropyl phosphate <=> L-Histidinol phosphate. L-Histidinol phosphate + 2-Oxoglutarate <=> 3-(Imidazol-4-yl)-2-oxopropyl phosphate + L-Glutamate (R03243, EC 2.6.1.9). Catalysed by histidinol-phosphate aminotransferase: hisC (GEAMG1_0698).
8. L-Histidinol phosphate <=> L-Histidinol. Reaction R03013. No gene is listed for this step.
9. L-Histidinol <=> L-Histidinal. L-Histidinol + NAD+ <=> L-Histidinal + NADH + H+ (R03012, EC 1.1.1.23). Catalysed by histidinol dehydrogenase: hisD (GEAMG1_0736).
10. L-Histidinal <=> L-Histidine. L-Histidinal + H2O + NAD+ <=> L-Histidine + NADH + H+ (R01163, EC 1.1.1.23). Catalysed by histidinol dehydrogenase: hisD.

Heme biosynthesis, plants and bacteria, glutamate => heme (module M00121, partly present)
1. L-Glutamate <=> L-Glutamyl-tRNA(Glu). tRNA(Glu) + L-Glutamate + ATP <=> L-Glutamyl-tRNA(Glu) + Diphosphate + AMP (R05578, EC 6.1.1.17). Catalysed by glutamyl-tRNA synthetase: gltX (GEAMG1_0010).
2. L-Glutamyl-tRNA(Glu) <=> (S)-4-Amino-5-oxopentanoate. L-Glutamyl-tRNA(Glu) + NADPH + H+ <=> (S)-4-Amino-5-oxopentanoate + tRNA(Glu) + NADP+ (R04109, EC 1.2.1.70). Catalysed by glutamyl-tRNA reductase: hemA (GEAMG1_2538).
3. (S)-4-Amino-5-oxopentanoate <=> 5-Aminolevulinate. 5-Aminolevulinate <=> (S)-4-Amino-5-oxopentanoate (R02272, EC 5.4.3.8). Catalysed by glutamate-1-semialdehyde 2,1-aminomutase: hemL (GEAMG1_2605).
4. 5-Aminolevulinate <=> Porphobilinogen. 2 5-Aminolevulinate <=> Porphobilinogen + 2 H2O (R00036, EC 4.2.1.24). Catalysed by porphobilinogen synthase: hemB (GEAMG1_0408).
5. Porphobilinogen <=> Hydroxymethylbilane. 4 Porphobilinogen + H2O <=> Hydroxymethylbilane + 4 Ammonia (R00084, EC 2.5.1.61). Catalysed by hydroxymethylbilane synthase: hemC (GEAMG1_2535).
6. Hydroxymethylbilane <=> Uroporphyrinogen III. Hydroxymethylbilane <=> Uroporphyrinogen III + H2O (R03165, EC 4.2.1.75). Catalysed by uroporphyrinogen III methyltransferase / synthase: GEAMG1_2534.
7. Uroporphyrinogen III <=> Coproporphyrinogen III. Uroporphyrinogen III <=> Coproporphyrinogen III + 4 CO2 (R03197, EC 4.1.1.37). Catalysed by uroporphyrinogen decarboxylase: hemE (GEAMG1_2842).
8. Coproporphyrinogen III <=> Protoporphyrinogen IX. Reaction R03220 or R06895. No gene is listed for this step.
9. Protoporphyrinogen IX <=> Protoporphyrin. Protoporphyrinogen IX + 3 Oxygen <=> Protoporphyrin + 3 Hydrogen peroxide (R03222, EC 1.3.3.4). Catalysed by protoporphyrinogen/coproporphyrinogen III oxidase: GEAMG1_2529.
10. Protoporphyrin <=> Heme. Protoporphyrin + Fe2+ <=> Heme + 2 H+ (R00310, EC 4.98.1.1). Catalysed by protoporphyrin/coproporphyrin ferrochelatase: hemH (GEAMG1_0656).

Riboflavin biosynthesis, plants and bacteria, GTP => riboflavin/FMN/FAD (module M00125, partly present)
1. GTP <=> 2,5-Diamino-6-(5-phospho-D-ribosylamino)pyrimidin-4(3H)-one. GTP + 4 H2O <=> Formate + 2,5-Diamino-6-(5-phospho-D-ribosylamino)pyrimidin-4(3H)-one + 2 Orthophosphate (R00425, EC 3.5.4.25). Catalysed by 3,4-dihydroxy 2-butanone 4-phosphate synthase / GTP cyclohydrolase II: ribBA (GEAMG1_1416).
2. 2,5-Diamino-6-(5-phospho-D-ribosylamino)pyrimidin-4(3H)-one <=> 5-Amino-6-(5'-phosphoribosylamino)uracil. 2,5-Diamino-6-(5-phospho-D-ribosylamino)pyrimidin-4(3H)-one + H2O <=> 5-Amino-6-(5'-phosphoribosylamino)uracil + Ammonia (R03459, EC 3.5.4.26). Catalysed by diaminohydroxyphosphoribosylaminopyrimidine deaminase / 5-amino-6-(5-phosphoribosylamino)uracil reductase: ribD (GEAMG1_1414).
3. 5-Amino-6-(5'-phosphoribosylamino)uracil <=> 5-Amino-6-(5'-phospho-D-ribitylamino)uracil. 5-Amino-6-(5'-phospho-D-ribitylamino)uracil + NADP+ <=> 5-Amino-6-(5'-phosphoribosylamino)uracil + NADPH + H+ (R03458, EC 1.1.1.193). Catalysed by diaminohydroxyphosphoribosylaminopyrimidine deaminase / 5-amino-6-(5-phosphoribosylamino)uracil reductase: ribD.
4. 5-Amino-6-(5'-phospho-D-ribitylamino)uracil <=> 5-Amino-6-(1-D-ribitylamino)uracil. Reaction R07280. No gene is listed for this step.
5. New starting compound: D-Ribulose 5-phosphate <=> L-3,4-Dihydroxybutan-2-one 4-phosphate. D-Ribulose 5-phosphate <=> L-3,4-Dihydroxybutan-2-one 4-phosphate + Formate (R07281, EC 4.1.99.12). Catalysed by 3,4-dihydroxy 2-butanone 4-phosphate synthase / GTP cyclohydrolase II: ribBA.
6. 5-Amino-6-(1-D-ribitylamino)uracil + L-3,4-Dihydroxybutan-2-one 4-phosphate <=> 6,7-Dimethyl-8-(D-ribityl)lumazine. 5-Amino-6-(1-D-ribitylamino)uracil + L-3,4-Dihydroxybutan-2-one 4-phosphate <=> 6,7-Dimethyl-8-(D-ribityl)lumazine + 2 H2O + Orthophosphate (R04457, EC 2.5.1.78). Catalysed by 6,7-dimethyl-8-ribityllumazine synthase: ribE (GEAMG1_2228).
7. 6,7-Dimethyl-8-(D-ribityl)lumazine <=> Riboflavin. 2 6,7-Dimethyl-8-(D-ribityl)lumazine <=> Riboflavin + 5-Amino-6-(1-D-ribitylamino)uracil (R00066, EC 2.5.1.9). Catalysed by riboflavin synthase: ribE (GEAMG1_1415).
8. Riboflavin <=> FMN. ATP + Riboflavin <=> ADP + FMN (R00549, EC 2.7.1.26). Catalysed by riboflavin kinase / FMN adenylyltransferase: GEAMG1_1705.
9. FMN <=> FAD. ATP + FMN <=> Diphosphate + FAD (R00161, EC 2.7.7.2). Catalysed by riboflavin kinase / FMN adenylyltransferase: GEAMG1_1705.

C5 isoprenoid biosynthesis, non-mevalonate pathway (module M00096, partly present)
1. D-Glyceraldehyde 3-phosphate + Pyruvate <=> 1-Deoxy-D-xylulose 5-phosphate. Pyruvate + D-Glyceraldehyde 3-phosphate <=> 1-Deoxy-D-xylulose 5-phosphate + CO2 (R05636, EC 2.2.1.7). Catalysed by 1-deoxy-D-xylulose-5-phosphate synthase: dxs (GEAMG1_0843), dxs (GEAMG1_1779).
2. 1-Deoxy-D-xylulose 5-phosphate <=> 2-C-Methyl-D-erythritol 4-phosphate. 2-C-Methyl-D-erythritol 4-phosphate + NADP+ <=> 1-Deoxy-D-xylulose 5-phosphate + NADPH + H+ (R05688, EC 1.1.1.267). Catalysed by 1-deoxy-D-xylulose-5-phosphate reductoisomerase: dxr (GEAMG1_1010).
3. 2-C-Methyl-D-erythritol 4-phosphate <=> 4-(Cytidine 5'-diphospho)-2-C-methyl-D-erythritol. 2-C-Methyl-D-erythritol 4-phosphate + CTP <=> 4-(Cytidine 5'-diphospho)-2-C-methyl-D-erythritol + Diphosphate (R05633, EC 2.7.7.60). Catalysed by 2-C-methyl-D-erythritol 4-phosphate cytidylyltransferase: ispD (GEAMG1_0615).
4. 4-(Cytidine 5'-diphospho)-2-C-methyl-D-erythritol <=> 2-Phospho-4-(cytidine 5'-diphospho)-2-C-methyl-D-erythritol. 4-(Cytidine 5'-diphospho)-2-C-methyl-D-erythritol + ATP <=> 2-Phospho-4-(cytidine 5'-diphospho)-2-C-methyl-D-erythritol + ADP (R05634, EC 2.7.1.148). Catalysed by 4-diphosphocytidyl-2-C-methyl-D-erythritol kinase: ispE (GEAMG1_1146).
5. 2-Phospho-4-(cytidine 5'-diphospho)-2-C-methyl-D-erythritol <=> 2-C-Methyl-D-erythritol 2,4-cyclodiphosphate. 2-Phospho-4-(cytidine 5'-diphospho)-2-C-methyl-D-erythritol <=> 2-C-Methyl-D-erythritol 2,4-cyclodiphosphate + CMP (R05637, EC 4.6.1.12). Catalysed by 2-C-methyl-D-erythritol 2,4-cyclodiphosphate synthase: ispF (GEAMG1_2449).
6. 2-C-Methyl-D-erythritol 2,4-cyclodiphosphate <=> 1-Hydroxy-2-methyl-2-butenyl 4-diphosphate. 2-C-Methyl-D-erythritol 2,4-cyclodiphosphate + 2 Reduced ferredoxin <=> 1-Hydroxy-2-methyl-2-butenyl 4-diphosphate + H2O + 2 Oxidized ferredoxin (R08689, EC 1.17.7.1). Catalysed by (E)-4-hydroxy-3-methylbut-2-enyl-diphosphate synthase: ispG (GEAMG1_1325). Alternatively: 1-Hydroxy-2-methyl-2-butenyl 4-diphosphate + H2O + Oxidized flavodoxin <=> 2-C-Methyl-D-erythritol 2,4-cyclodiphosphate + Reduced flavodoxin (R10859, EC 1.17.7.3). Catalysed by (E)-4-hydroxy-3-methylbut-2-enyl-diphosphate synthase: ispG.
7. 1-Hydroxy-2-methyl-2-butenyl 4-diphosphate <=> Isopentenyl diphosphate. 1-Hydroxy-2-methyl-2-butenyl 4-diphosphate + 2 Reduced ferredoxin + 2 H+ <=> Isopentenyl diphosphate + 2 Oxidized ferredoxin + H2O (R05884, EC 1.17.7.4). Catalysed by 4-hydroxy-3-methylbut-2-en-1-yl diphosphate reductase: ispH (GEAMG1_1289).
8. Isopentenyl diphosphate <=> Dimethylallyl diphosphate. Reaction R01123. No gene is listed for this step.

Siroheme biosynthesis, glutamyl-tRNA => siroheme (module M00846, partly present)
1. L-Glutamyl-tRNA(Glu) <=> (S)-4-Amino-5-oxopentanoate. Reaction R04109 (hemA), as in step 2 of module M00121.
2. (S)-4-Amino-5-oxopentanoate <=> 5-Aminolevulinate. Reaction R02272 (hemL), as in step 3 of module M00121.
3. 5-Aminolevulinate <=> Porphobilinogen. Reaction R00036 (hemB), as in step 4 of module M00121.
4. Porphobilinogen <=> Hydroxymethylbilane. Reaction R00084 (hemC), as in step 5 of module M00121.
5. Hydroxymethylbilane <=> Uroporphyrinogen III. Reaction R03165 (GEAMG1_2534), as in step 6 of module M00121.
6. Uroporphyrinogen III <=> Precorrin 2. 2 S-Adenosyl-L-methionine + Uroporphyrinogen III <=> 2 S-Adenosyl-L-homocysteine + Precorrin 2 (R03194, EC 2.1.1.107). Catalysed by uroporphyrinogen III methyltransferase / synthase: GEAMG1_2534.
7. Precorrin 2 <=> Sirohydrochlorin. Precorrin 2 + NAD+ <=> Sirohydrochlorin + NADH + H+ (R03947, EC 1.3.1.76). Catalysed by precorrin-2 dehydrogenase: cysG (GEAMG1_2540).
8. Sirohydrochlorin <=> Siroheme. Reaction R02864. No gene is listed for this step.

Threonine biosynthesis, aspartate => homoserine => threonine (module M00018, partly present)
1. L-Aspartate <=> 4-Phospho-L-aspartate. Reaction R00480 (lysC), as in step 1 of module M00527.
2. 4-Phospho-L-aspartate <=> L-Aspartate 4-semialdehyde. Reaction R02291 (asd), as in step 2 of module M00527.
3. L-Aspartate 4-semialdehyde <=> L-Homoserine. L-Homoserine + NAD+ <=> L-Aspartate 4-semialdehyde + NADH + H+ (R01773, EC 1.1.1.3). Catalysed by homoserine dehydrogenase: hom (GEAMG1_2230). Alternatively: L-Homoserine + NADP+ <=> L-Aspartate 4-semialdehyde + NADPH + H+ (R01775, EC 1.1.1.3). Catalysed by homoserine dehydrogenase: hom.
4. L-Homoserine <=> O-Phospho-L-homoserine. Reaction R01771. No gene is listed for this step.
5. O-Phospho-L-homoserine <=> L-Threonine. O-Phospho-L-homoserine + H2O <=> L-Threonine + Orthophosphate (R01466, EC 4.2.3.1). Catalysed by threonine synthase: thrC (GEAMG1_1488).

Ornithine-ammonia cycle (module M00978, partly present)
1. Ammonia <=> L-Glutamine. ATP + L-Glutamate + Ammonia <=> ADP + Orthophosphate + L-Glutamine (R00253, EC 6.3.1.2). Catalysed by glutamine synthetase: glnA (GEAMG1_1877).
2. L-Glutamine <=> Carbamoyl phosphate. 2 ATP + L-Glutamine + HCO3- + H2O <=> 2 ADP + Orthophosphate + L-Glutamate + Carbamoyl phosphate (R00575, EC 6.3.5.5). Catalysed by carbamoyl-phosphate synthase large subunit: carB (GEAMG1_1435), carB (GEAMG1_1436); carbamoyl-phosphate synthase small subunit: carA (GEAMG1_1439).
3. Carbamoyl phosphate <=> L-Citrulline. Carbamoyl phosphate + L-Ornithine <=> Orthophosphate + L-Citrulline (R01398, EC 2.1.3.3). Catalysed by ornithine carbamoyltransferase: argF (GEAMG1_2593).
4. L-Citrulline <=> N-(L-Arginino)succinate. ATP + L-Citrulline + L-Aspartate <=> AMP + Diphosphate + N-(L-Arginino)succinate (R01954, EC 6.3.4.5). Catalysed by argininosuccinate synthase: argG (GEAMG1_2596).
5. N-(L-Arginino)succinate <=> L-Arginine. N-(L-Arginino)succinate <=> Fumarate + L-Arginine (R01086, EC 4.3.2.1). Catalysed by argininosuccinate lyase: argH (GEAMG1_2599).
6. L-Arginine <=> CO2 + Ammonia. Reaction R13308. No gene is listed for this step.

Glyoxylate cycle (module M00012, partly present)
1. Acetyl-CoA + Oxaloacetate <=> Citrate. Citrate + CoA <=> Acetyl-CoA + H2O + Oxaloacetate (R00351, EC 2.3.3.1). Catalysed by citrate synthase: gltA (GEAMG1_1052).
2. Citrate <=> cis-Aconitate. Citrate <=> cis-Aconitate + H2O (R01325, EC 4.2.1.3). Catalysed by aconitate hydratase 2 / 2-methylisocitrate dehydratase: acnB (GEAMG1_1833); aconitate hydratase A / 2-methylisocitrate dehydratase: GEAMG1_0607.
3. cis-Aconitate <=> Isocitrate. Isocitrate <=> cis-Aconitate + H2O (R01900, EC 4.2.1.3). Catalysed by aconitate hydratase 2 / 2-methylisocitrate dehydratase: acnB; aconitate hydratase A / 2-methylisocitrate dehydratase: GEAMG1_0607.
4. Isocitrate <=> Glyoxylate. Reaction R00479. No gene is listed for this step.
5. Acetyl-CoA + Glyoxylate => (S)-Malate. Reaction R00472 or R00473 then R10612. No gene is listed for this step.
6. (S)-Malate <=> Oxaloacetate. (S)-Malate + NAD+ <=> Oxaloacetate + NADH + H+ (R00342, EC 1.1.1.37). Catalysed by malate dehydrogenase: mdh (GEAMG1_0472).

Pantothenate biosynthesis, valine/L-aspartate => pantothenate (module M00119, partly present)
1. L-Valine <=> 3-Methyl-2-oxobutanoic acid. Reaction R01214 (ilvK), as in step 5 of module M00019.
2. 3-Methyl-2-oxobutanoic acid <=> 2-Dehydropantoate. 5,10-Methylenetetrahydrofolate + 3-Methyl-2-oxobutanoic acid + H2O <=> Tetrahydrofolate + 2-Dehydropantoate (R01226, EC 2.1.2.11). Catalysed by 3-methyl-2-oxobutanoate hydroxymethyltransferase: panB (GEAMG1_2115).
3. 2-Dehydropantoate <=> (R)-Pantoate. Reaction R02472. No gene is listed for this step.
4. New starting compound: L-Aspartate <=> beta-Alanine. L-Aspartate <=> beta-Alanine + CO2 (R00489, EC 4.1.1.15). Catalysed by glutamate decarboxylase: panP (GEAMG1_2117).
5. (R)-Pantoate + beta-Alanine <=> Pantothenate. ATP + (R)-Pantoate + beta-Alanine <=> AMP + Diphosphate + Pantothenate (R02473, EC 6.3.2.1). Catalysed by pantoate--beta-alanine ligase: panC (GEAMG1_2116).

Phenylalanine biosynthesis, chorismate => phenylpyruvate => phenylalanine (module M00024, partly present)
1. Chorismate <=> Prephenate (R01715, EC 5.4.99.5). Catalysed by chorismate mutase: GEAMG1_1707; chorismate mutase / prephenate dehydratase: pheA (GEAMG1_1285).
2. Prephenate <=> Phenylpyruvate. Prephenate <=> Phenylpyruvate + H2O + CO2 (R01373, EC 4.2.1.51). Catalysed by chorismate mutase / prephenate dehydratase: pheA.
3. Phenylpyruvate <=> L-Phenylalanine. L-Phenylalanine + 2-Oxoglutarate <=> Phenylpyruvate + L-Glutamate (R00694, EC 2.6.1.1, 2.6.1.9). Catalysed by aspartate aminotransferase: aatA (GEAMG1_1314); histidinol-phosphate aminotransferase: hisC; aspartate aminotransferase: yhdR (GEAMG1_1143).

C10-C20 isoprenoid biosynthesis, bacteria (module M00364, partly present)
1. Dimethylallyl diphosphate + Isopentenyl diphosphate <=> Geranyl diphosphate. Dimethylallyl diphosphate + Isopentenyl diphosphate <=> Diphosphate + Geranyl diphosphate (R01658, EC 2.5.1.1). Catalysed by geranylgeranyl diphosphate synthase, type II: ispA (GEAMG1_1778).
2. Geranyl diphosphate + Isopentenyl diphosphate <=> trans,trans-Farnesyl diphosphate. Geranyl diphosphate + Isopentenyl diphosphate <=> Diphosphate + trans,trans-Farnesyl diphosphate (R02003, EC 2.5.1.10). Catalysed by geranylgeranyl diphosphate synthase, type II: ispA.
3. trans,trans-Farnesyl diphosphate + Isopentenyl diphosphate <=> Geranylgeranyl diphosphate. trans,trans-Farnesyl diphosphate + Isopentenyl diphosphate <=> Diphosphate + Geranylgeranyl diphosphate (R02061, EC 2.5.1.29). Catalysed by geranylgeranyl diphosphate synthase, type II: ispA.

Further reactions
7,9,12-Octaketide intermediate 3 <=> Octaketide bicyclic intermediate. 7,9,12-Octaketide intermediate 3 <=> Octaketide bicyclic intermediate + H2O (R09305, EC 4.-.-.-). Catalysed by cyclase: GEAMG1_2690.
trans-Anhydromevalonate 5-phosphate <=> Isopentenyl phosphate. trans-Anhydromevalonate 5-phosphate <=> Isopentenyl phosphate + CO2 (R12895, EC 4.1.1.126). Catalysed by flavin prenyltransferase: ubiX (GEAMG1_2804).
2-Phosphoglycolate <=> Glycolate. 2-Phosphoglycolate + H2O <=> Glycolate + Orthophosphate (R01334, EC 3.1.3.18). Catalysed by phosphoglycolate phosphatase: gph (GEAMG1_0438).
Glycolate + Oxygen <=> Glyoxylate + Hydrogen peroxide (R00475, EC 1.1.3.15). Catalysed by glycolate dehydrogenase FAD-linked subunit: glcD (GEAMG1_0477); glycolate dehydrogenase iron-sulfur subunit: GEAMG1_2617.
Glycine <=> L-Serine. 5,10-Methylenetetrahydrofolate + Glycine + H2O <=> Tetrahydrofolate + L-Serine (R00945, EC 2.1.2.1). Catalysed by glycine hydroxymethyltransferase: glyA (GEAMG1_1189).
Hydroxypyruvate <=> D-Glycerate. D-Glycerate + NAD+ <=> Hydroxypyruvate + NADH + H+ (R01388, EC 1.1.1.29). Catalysed by glycerate dehydrogenase: GEAMG1_0354.
Glycine <=> Ammonia. Glycine + Tetrahydrofolate + NAD+ <=> 5,10-Methylenetetrahydrofolate + Ammonia + CO2 + NADH + H+ (R01221, EC 1.4.1.27). Catalysed by glycine cleavage system P protein (glycine dehydrogenase) subunit 1: gcvPA (GEAMG1_2310); glycine cleavage system P protein (glycine dehydrogenase) subunit 2: gcvPB (GEAMG1_2309); dihydrolipoyl dehydrogenase: lpd (GEAMG1_0606); glycine cleavage system T protein (aminomethyltransferase): gcvT (GEAMG1_2312); glycine cleavage system H protein: gcvH (GEAMG1_2311), gcvH (GEAMG1_2322).
Demethylmenaquinol <=> Menaquinol. Demethylmenaquinol + S-Adenosyl-L-methionine <=> Menaquinol + S-Adenosyl-L-homocysteine (R09736, EC 2.1.1.163). Catalysed by demethylmenaquinone methyltransferase / 2-methoxy-6-polyprenyl-1,4-benzoquinol methylase: ubiE (GEAMG1_0238).
4-Hydroxybenzoate + all-trans-Polyprenyl diphosphate <=> 4-Hydroxy-3-polyprenylbenzoate. all-trans-Polyprenyl diphosphate + 4-Hydroxybenzoate <=> 4-Hydroxy-3-polyprenylbenzoate + Diphosphate (R05000, EC 2.5.1.39). Catalysed by 4-hydroxybenzoate polyprenyltransferase: GEAMG1_2841.
4-Hydroxy-3-polyprenylbenzoate <=> 2-Polyprenylphenol. 2-Polyprenylphenol + CO2 <=> 4-Hydroxy-3-polyprenylbenzoate (R04985, EC 4.1.1.98). Catalysed by 4-hydroxy-3-polyprenylbenzoate decarboxylase: GEAMG1_1969, GEAMG1_2813; flavin prenyltransferase: ubiX.
2-Methoxy-6-all-trans-polyprenyl-1,4-benzoquinol <=> 5-Methoxy-2-methyl-3-(all-trans-polyprenyl)benzene-1,4-diol. S-Adenosyl-L-methionine + 2-Methoxy-6-all-trans-polyprenyl-1,4-benzoquinol <=> S-Adenosyl-L-homocysteine + 5-Methoxy-2-methyl-3-(all-trans-polyprenyl)benzene-1,4-diol (R09737, EC 2.1.1.201). Catalysed by demethylmenaquinone methyltransferase / 2-methoxy-6-polyprenyl-1,4-benzoquinol methylase: ubiE.
D-Mannose 6-phosphate <=> D-Mannose 1-phosphate (R01818, EC 5.4.2.8). Catalysed by mannose-1-phosphate guanylyltransferase / phosphomannomutase: GEAMG1_2763.
D-Mannose 1-phosphate <=> GDP-mannose. GTP + D-Mannose 1-phosphate <=> Diphosphate + GDP-mannose (R00885, EC 2.7.7.13). Catalysed by mannose-1-phosphate guanylyltransferase / phosphomannomutase: GEAMG1_2763.
Anthraniloyl-CoA <=> 2-Methylquinolin-4-ol. Anthraniloyl-CoA + 2 Malonyl-CoA <=> 2-Methylquinolin-4-ol + 3 CO2 + 3 CoA (R12049, EC 2.3.1.-). Catalysed by acyl carrier protein: acpP (GEAMG1_1186).
Indoleglycerol phosphate <=> Indole. Indoleglycerol phosphate <=> Indole + D-Glyceraldehyde 3-phosphate (R02340, EC 4.2.1.20). Catalysed by tryptophan synthase alpha chain: trpA; tryptophan synthase beta chain: trpB; tryptophan synthase beta chain: trpB.
L-Methionine <=> S-Adenosyl-L-methionine. Orthophosphate + Diphosphate + S-Adenosyl-L-methionine <=> ATP + L-Methionine + H2O (R00177, EC 2.5.1.6). Catalysed by S-adenosylmethionine synthetase: metK (GEAMG1_2445).
D-Glucose 1-phosphate <=> ADP-glucose. ATP + D-Glucose 1-phosphate <=> Diphosphate + ADP-glucose (R00948, EC 2.7.7.27). Catalysed by glucose-1-phosphate adenylyltransferase: glgC (GEAMG1_0734).
ADP-glucose <=> Amylose. ADP-glucose + Amylose <=> ADP + Amylose (R02421, EC 2.4.1.21). Catalysed by starch synthase: glgA (GEAMG1_2459).
